AGORA2 Streptococcus mutans 5SM3: genome-scale metabolic model of Streptococcus mutans 5SM3 (version 2.01)
AGORA2 reconstructs the metabolism of human-associated microbes: drafts from KBase/ModelSEED refined with the DEMETER pipeline (Heinken et al. 2023, PMID 36658342).

The model has 1380 reactions, 1344 metabolites and 852 genes. Metabolites by compartment: cytosol 1187, extracellular space 157.

Subsystems (reactions, genes):
- Exchange/demand reaction: 170, 125
- Transport, extracellular: 149, 102
- Glycerophospholipid metabolism: 129, 39
- Fatty acid synthesis: 116, 12
- Cell wall biosynthesis: 61, 34
- Nucleotide interconversion: 55, 43
- Glycolysis/gluconeogenesis: 29, 41
- Valine, leucine, and isoleucine metabolism: 27, 21
- Xenobiotics metabolism: 27, 16
- Folate metabolism: 25, 27
- Methionine and cysteine metabolism: 24, 31
- Pyrimidine synthesis: 22, 16
- Arginine and proline metabolism: 20, 19
- Starch and sucrose metabolism: 19, 12
- Peptide metabolism: 18, 3
- Ubiquinone and other terpenoid-quinone biosynthesis: 16, 1
- Pyruvate metabolism: 16, 26
- Flavonoid, isoflavonoid, and polyphenol metabolism: 16, 11
- Purine catabolism: 15, 17
- Tryptophan metabolism: 15, 15
- Histidine metabolism: 15, 16
- Pyrimidine catabolism: 15, 16
- Aminosugar metabolism: 14, 16
- Fructose and mannose metabolism: 14, 21
- NAD metabolism: 14, 16
- Glycine, serine, alanine, and threonine metabolism: 13, 14
- Pentose phosphate pathway: 13, 14
- Phenylalanine metabolism: 12, 20
- Galactose metabolism: 11, 16
- Plant polysaccharide degradation: 11, 5
- Pentose and glucuronate interconversions: 11, 13
- Vitamin B12 metabolism: 11, 1
- Fatty acid oxidation: 11, 16
- Purine synthesis: 11, 11
- Lysine metabolism: 10, 11
- CoA synthesis: 10, 10
- Citric acid cycle: 10, 11
- Propanoate metabolism: 9, 15
- Urea cycle: 8, 7
- Alanine and aspartate metabolism: 8, 9
- Vitamin B6 metabolism: 7, 9
- Sulfur metabolism: 7, 10
- Glutamate metabolism: 7, 11
- Reactions with no subsystem: 7, 10
- Heme synthesis: 7, 2
- Squalene and cholesterol synthesis: 7, 14
- Terpenoid backbone biosynthesis: 6, 3
- Vitamin B2 metabolism: 6, 11
- Miscellaneous: 6, 8
- Inositol phosphate metabolism: 6, 5
- Thiamine metabolism: 6, 7
- Tyrosine metabolism: 5, 12
- Beta-alanine metabolism: 5, 9
- Butanoate metabolism: 5, 9
- Glutathione metabolism: 5, 7
- N-glycan degradation: 5, 3
- O-glycan degradation: 5, 2
- Nucleotide salvage pathway: 4, 7
- Drug metabolism: 4, 3
- Nucleotide sugar metabolism: 4, 8
- Tetrahydrobiopterin metabolism: 4, 4
- Vitamin A metabolism: 4, 5
- Unassigned: 4, 9
- Sphingolipid metabolism: 3, 1
- Biotin metabolism: 3, 5
- Ascorbate and aldarate metabolism: 3, 4
- Cholesterol metabolism: 3, 2
- Glyoxylate and dicarboxylate metabolism: 3, 4
- Lipopolysaccharide biosynthesis: 3, 5
- Benzoate degradation: 2, 3
- Zeatin biosynthesis: 2, 2
- Atrazine degradation: 2, 2
- C5-branched dibasic acid metabolism: 2, 3
- Methane metabolism: 2, 2
- Bile acid metabolism: 2, 1
- tRNA Charging: 2, 1
- Histone phosphorylation: 2, 5
- Limonene and pinene degradation: 2, 2
- ROS detoxification: 2, 3
- Taurine and hypotaurine metabolism: 2, 2
- Carbon fixation pathways in prokaryotes: 1, 2
- Steroid metabolism: 1, 1
- Aminobenzoate degradation: 1, 1
- Toluene degradation: 1, 1
- Geraniol degradation: 1, 2
- Primary amine metabolism: 1, 1
- Cyanoamino acid metabolism: 1, 2
- Oxidative phosphorylation: 1, 2
- Lipoate metabolism: 1, 1
- Carbon fixation in photosynthetic organisms: 1, 1
- Isoquinoline alkaloid biosynthesis: 1, 1
- Others: 1, 3
- CoA catabolism: 1, 1
- Bile acid synthesis: 1, 2